Path2Models BMID000000141740: Carbon fixation in photosynthetic organisms
Organism: Catenulispora acidiphila (strain DSM 44928 / NRRL B-24433 / NBRC 102108 / JCM 14897)
22 reactions and 54 genes.
The model assigns no subsystems; reactions are grouped by the KEGG pathway of their KEGG reaction, so a group may be only a fragment of its pathway. Arrows are two-way because the pipeline did not curate directions.

reaction | equation | compartment | EC | gene rule | PMID
MNXR2184_i: D-fructose-1,6-bisphosphate D-glyceraldehyde-3-phosphate-lyase (glycerone-phosphate-forming) | D-fructofuranose 1,6-bisphosphate(4-) <-> D-glyceraldehyde 3-phosphate + glycerone phosphate | intracellular | 4.1.2.13 | Caci_5906 or Caci_8387 or MetaCyc_GI6Z_5892_MONOMER or MetaCyc_GI6Z_5944_MONOMER or MetaCyc_GI6Z_8441_MONOMER | -
MNXR2549_i: D-glyceraldehyde-3-phosphate:NAD+ oxidoreductase (phosphorylating) | H(+) + NADH(2-) + 3-phosphonato-D-glyceroyl phosphate(4-) <-> D-glyceraldehyde 3-phosphate + NAD(+) + phosphate | intracellular | 1.2.1.12, 1.2.1.13, 1.2.1.59 | Caci_4141 or Caci_5608 or MetaCyc_GI6Z_4171_MONOMER or MetaCyc_GI6Z_5644_MONOMER | -
MNXR5115_i: D-glyceraldehyde-3-phosphate aldose-ketose-isomerase | glycerone phosphate <-> D-glyceraldehyde 3-phosphate | intracellular | 5.3.1.1 | Caci_5606 or MetaCyc_GI6Z_5642_MONOMER | -
MNXR56324_i: Sedoheptulose-7-phosphate:D-glyceraldehyde-3-phosphate glycolaldehyde transferase | sedoheptulose 7-phosphate(2-) + D-glyceraldehyde 3-phosphate <-> D-xylulose 5-phosphate(2-) + D-ribose 5-phosphate | intracellular | 2.2.1.1 | Caci_2246 or Caci_4832 or Caci_6294 or Caci_6295 or MetaCyc_GI6Z_94_MONOMER or MetaCyc_GI6Z_2272_MONOMER or MetaCyc_GI6Z_3290_MONOMER or MetaCyc_GI6Z_4862_MONOMER or MetaCyc_GI6Z_5260_MONOMER or MetaCyc_GI6Z_6209_MONOMER or MetaCyc_GI6Z_6333_MONOMER or MetaCyc_GI6Z_6334_MONOMER or MetaCyc_GI6Z_6454_MONOMER | -
MNXR55894_i: D-ribose-5-phosphate aldose-ketose-isomerase | D-ribulose 5-phosphate(2-) <-> D-ribose 5-phosphate | intracellular | 5.3.1.20, 5.3.1.6 | Caci_5839 or Caci_7302 or MetaCyc_GI6Z_7345_MONOMER | -
MNXR4653_i: D-Ribulose-5-phosphate 3-epimerase | D-xylulose 5-phosphate(2-) <-> D-ribulose 5-phosphate(2-) | intracellular | 5.1.3.1 | Caci_3105 or MetaCyc_GI6Z_3134_MONOMER | -
MNXR35646_i: D-Fructose 6-phosphate:D-glyceraldehyde-3-phosphate glycolaldehyde transferase | D-xylulose 5-phosphate(2-) + D-erythrose 4-phosphate(2-) <-> D-glyceraldehyde 3-phosphate + beta-D-fructofuranose 6-phosphate(2-) | intracellular | 2.2.1.1 | Caci_2246 or Caci_4832 or Caci_6294 or Caci_6295 or MetaCyc_GI6Z_94_MONOMER or MetaCyc_GI6Z_2272_MONOMER or MetaCyc_GI6Z_3290_MONOMER or MetaCyc_GI6Z_4862_MONOMER or MetaCyc_GI6Z_5260_MONOMER or MetaCyc_GI6Z_6209_MONOMER or MetaCyc_GI6Z_6333_MONOMER or MetaCyc_GI6Z_6334_MONOMER or MetaCyc_GI6Z_6454_MONOMER | -
MNXR5894_i: D-Xylulose 5-phosphate D-glyceraldehyde-3-phosphate-lyase (adding phosphate; acetyl-phosphate-forming) | H2O + acetyl phosphate(2-) + D-glyceraldehyde 3-phosphate <-> D-xylulose 5-phosphate(2-) + phosphate | intracellular | 4.1.2.22, 4.1.2.9 | Caci_6198 or MetaCyc_GI6Z_6237_MONOMER | -
MNXR2550_i: D-glyceraldehyde-3-phosphate:NADP+ oxidoreductase (phosphorylating) | H(+) + 3-phosphonato-D-glyceroyl phosphate(4-) + NADPH <-> NADP(+) + D-glyceraldehyde 3-phosphate + phosphate | intracellular | 1.2.1.13, 1.2.1.59 | Caci_4141 or Caci_5608 | -
MNXR3468_i: (S)-malate:NADP+ oxidoreductase | H(+) + oxaloacetate + NADPH <-> NADP(+) + (S)-malate | intracellular | 1.1.1.299, 1.1.1.82 | Caci_7973 | -
MNXR3464_i: (S)-malate:NAD+ oxidoreductase | H(+) + NADH(2-) + oxaloacetate <-> NAD(+) + (S)-malate | intracellular | 1.1.1.299, 1.1.1.37, 1.1.1.38 | Caci_7973 or MetaCyc_GI6Z_1023_MONOMER or MetaCyc_GI6Z_2224_MONOMER or MetaCyc_GI6Z_8026_MONOMER | -
MNXR3470_i: (S)-malate:NAD+ oxidoreductase (decarboxylating) | NAD(+) + (S)-malate <-> NADH(2-) + CO(2) + pyruvate | intracellular | 1.1.1.38, 1.1.1.39, 1.1.1.40, 4.1.1.3 | Caci_1467 or Caci_4404 or Caci_7700 or MetaCyc_GI6Z_1483_MONOMER or MetaCyc_GI6Z_7751_MONOMER | -
MNXR4381_i: phosphate:oxaloacetate carboxy-lyase (adding phosphate;phosphoenolpyruvate-forming) | H(+) + oxaloacetate + phosphate <-> CO(2) + H2O + phosphoenolpyruvate | intracellular | 4.1.1.31 | Caci_0178 or Caci_0734 | -
MNXR4383_i: ATP:oxaloacetate carboxy-lyase (transphosphorylating;phosphoenolpyruvate-forming) | CO(2) + ADP + phosphoenolpyruvate <-> ATP + oxaloacetate | intracellular | 4.1.1.49 | Caci_0178 or Caci_0734 | -
MNXR32641_i: L-Aspartate:2-oxoglutarate aminotransferase | oxaloacetate + L-glutamate <-> 2-oxoglutarate + L-aspartate(1-) | intracellular | 2.6.1.1 | MetaCyc_GI6Z_917_MONOMER or MetaCyc_GI6Z_1966_MONOMER | -
MNXR32635_i: L-Alanine:2-oxoglutarate aminotransferase | pyruvate + L-glutamate <-> 2-oxoglutarate + L-alanine zwitterion | intracellular | 2.6.1.2 | Caci_2450 | -
MNXR3471_i: (S)-Malate:NADP+ oxidoreductase(oxaloacetate-decarboxylating) | CO(2) + pyruvate + NADPH <-> NADP(+) + (S)-malate | intracellular | 1.1.1.38, 1.1.1.39, 1.1.1.40, 4.1.1.3 | MetaCyc_GI6Z_4434_MONOMER | -
MNXR4389_i: ATP:pyruvate,phosphate phosphotransferase | pyruvate + ATP + phosphate <-> H(+) + diphosphate(3-) + AMP + phosphoenolpyruvate | intracellular | 2.7.9.1 | Caci_7028 or MetaCyc_GI6Z_7069_MONOMER | -
MNXR39683_i: D-Fructose-1,6-bisphosphate 1-phosphohydrolase | H2O + D-fructofuranose 1,6-bisphosphate(4-) <-> beta-D-fructofuranose 6-phosphate(2-) + phosphate | intracellular | 3.1.3.11 | Caci_8277 or Caci_0974 or Caci_6053 or MetaCyc_GI6Z_8331_MONOMER | -
MNXR37112_i: D-fructose-6-phosphate D-erythrose-4-phosphate-lyase (adding phosphate; acetyl-phosphate-forming) | H2O + D-erythrose 4-phosphate(2-) + acetyl phosphate(2-) <-> beta-D-fructofuranose 6-phosphate(2-) + phosphate | intracellular | 4.1.2.22, 4.1.2.9 | MetaCyc_GI6Z_6237_MONOMER | -
MNXR2186_i: Sedoheptulose 1,7-bisphosphate D-glyceraldehyde-3-phosphate-lyase | D-erythrose 4-phosphate(2-) + glycerone phosphate <-> sedoheptulose 1,7-bisphosphate(4-) | intracellular | 4.1.2.-, 4.1.2.13 | Caci_5906 or Caci_8387 | -
MNXR4189_i: ATP:3-phospho-D-glycerate 1-phosphotransferase | 3-phosphonato-D-glyceroyl phosphate(4-) + ADP <-> 3-phospho-D-glycerate + ATP | intracellular | 2.7.2.3 | Caci_5607 or MetaCyc_GI6Z_5643_MONOMER | -

Genes: Caci_5906, Caci_8387, MetaCyc_GI6Z_5892_MONOMER, MetaCyc_GI6Z_5944_MONOMER, MetaCyc_GI6Z_8441_MONOMER, Caci_4141, Caci_5608, MetaCyc_GI6Z_4171_MONOMER, MetaCyc_GI6Z_5644_MONOMER, Caci_5606, MetaCyc_GI6Z_5642_MONOMER, Caci_8277, Caci_0974, Caci_6053, MetaCyc_GI6Z_8331_MONOMER, Caci_5607, MetaCyc_GI6Z_5643_MONOMER, Caci_7973, MetaCyc_GI6Z_1023_MONOMER, MetaCyc_GI6Z_2224_MONOMER, MetaCyc_GI6Z_8026_MONOMER, Caci_2246, Caci_4832, Caci_6294, Caci_6295, MetaCyc_GI6Z_94_MONOMER, MetaCyc_GI6Z_2272_MONOMER, MetaCyc_GI6Z_3290_MONOMER, MetaCyc_GI6Z_4862_MONOMER, MetaCyc_GI6Z_5260_MONOMER, MetaCyc_GI6Z_6209_MONOMER, MetaCyc_GI6Z_6333_MONOMER, MetaCyc_GI6Z_6334_MONOMER, MetaCyc_GI6Z_6454_MONOMER, Caci_5839, Caci_7302, MetaCyc_GI6Z_7345_MONOMER, Caci_3105, MetaCyc_GI6Z_3134_MONOMER, Caci_6198, MetaCyc_GI6Z_6237_MONOMER, Caci_0178, Caci_0734, Caci_7028, MetaCyc_GI6Z_7069_MONOMER, Caci_1467, Caci_4404, Caci_7700, MetaCyc_GI6Z_1483_MONOMER, MetaCyc_GI6Z_7751_MONOMER, Caci_2450, MetaCyc_GI6Z_4434_MONOMER, MetaCyc_GI6Z_917_MONOMER, MetaCyc_GI6Z_1966_MONOMER